A KEGG organism pathway
Organism: Halorussus vallis (Prokaryotes > Archaea > Methanobacteriota > Halorussus)
Genes are placed on KEGG's reference pathway by orthology. The organism may not use every step.

Reaction sequence 1 (genes listed for only part of it):
Step 1: Acetyl-CoA + Oxaloacetate <=> Citrate. Citrate + CoA <=> Acetyl-CoA + H2O + Oxaloacetate (R00351, EC 2.3.3.1). Catalysed by citrate synthase: NGM07_15955.
Step 2: Citrate => Isocitrate. Citrate <=> cis-Aconitate + H2O (R01325, EC 4.2.1.3). Catalysed by aconitate hydratase: NGM07_14570. Then: Isocitrate <=> cis-Aconitate + H2O (R01900, EC 4.2.1.3). Catalysed by aconitate hydratase: NGM07_14570. Alternatively: Citrate <=> Isocitrate (R01324, EC 4.2.1.3). Catalysed by aconitate hydratase: NGM07_14570.
Step 3: Isocitrate => 2-Oxoglutarate. Isocitrate + NADP+ <=> Oxalosuccinate + NADPH + H+ (R01899, EC 1.1.1.42). Catalysed by isocitrate dehydrogenase: icd (NGM07_08350). Then: Oxalosuccinate <=> 2-Oxoglutarate + CO2 (R00268, EC 1.1.1.42). Catalysed by isocitrate dehydrogenase: icd. Alternatively: Isocitrate + NADP+ <=> 2-Oxoglutarate + CO2 + NADPH + H+ (R00267, EC 1.1.1.42). Catalysed by isocitrate dehydrogenase: icd.
Step 4: 2-Oxoglutarate + Enzyme N6-(lipoyl)lysine => [Dihydrolipoyllysine-residue succinyltransferase] S-succinyldihydrolipoyllysine. Reaction R00621 then R03316 or R01700. No gene is listed for this step.
Step 5: [Dihydrolipoyllysine-residue succinyltransferase] S-succinyldihydrolipoyllysine => Succinyl-CoA + Enzyme N6-(dihydrolipoyl)lysine. Reaction R02570. No gene is listed for this step.
Step 6: Enzyme N6-(dihydrolipoyl)lysine => Enzyme N6-(lipoyl)lysine. Enzyme N6-(dihydrolipoyl)lysine + NAD+ <=> Enzyme N6-(lipoyl)lysine + NADH + H+ (R07618, EC 1.8.1.4). Catalysed by dihydrolipoyl dehydrogenase: lpdA (NGM07_12165).
  Alternative to steps 4-5: 2-Oxoglutarate <=> Succinyl-CoA. 2 Reduced ferredoxin + Succinyl-CoA + CO2 + 2 H+ <=> 2 Oxidized ferredoxin + 2-Oxoglutarate + CoA (R01197, EC 1.2.7.11, 1.2.7.3). Catalysed by 2-oxoglutarate/2-oxoacid ferredoxin oxidoreductase subunit alpha: NGM07_16975; 2-oxoglutarate/2-oxoacid ferredoxin oxidoreductase subunit beta: NGM07_16970.
Step 7: Succinyl-CoA <=> Succinate. ATP + Succinate + CoA <=> ADP + Orthophosphate + Succinyl-CoA (R00405, EC 6.2.1.5). Catalysed by succinyl-CoA synthetase alpha subunit: sucD (NGM07_05460); succinyl-CoA synthetase beta subunit: sucC (NGM07_05455).
Step 8: Succinate <=> Fumarate. Quinone + Succinate <=> Hydroquinone + Fumarate (R02164, EC 1.3.5.1). Catalysed by succinate dehydrogenase flavoprotein subunit: NGM07_04190; succinate dehydrogenase iron-sulfur subunit: NGM07_04185; succinate dehydrogenase cytochrome b subunit: sdhC (NGM07_04175); succinate dehydrogenase membrane anchor subunit: NGM07_04180.
Step 9: Fumarate <=> (S)-Malate. (S)-Malate <=> Fumarate + H2O (R01082, EC 4.2.1.2). Catalysed by fumarate hydratase, class II: NGM07_01125.
Step 10: (S)-Malate <=> Oxaloacetate. (S)-Malate + NAD+ <=> Oxaloacetate + NADH + H+ (R00342, EC 1.1.1.37). Catalysed by malate dehydrogenase: NGM07_11915, NGM07_14160.

Reaction sequence 2:
Step 1: Glycerone phosphate <=> D-Glyceraldehyde 3-phosphate. D-Glyceraldehyde 3-phosphate <=> Glycerone phosphate (R01015, EC 5.3.1.1). Catalysed by triosephosphate isomerase (TIM): tpiA (NGM07_02510).
Step 2: D-Glyceraldehyde 3-phosphate <=> 3-Phospho-D-glyceroyl phosphate. D-Glyceraldehyde 3-phosphate + Orthophosphate + NAD+ <=> 3-Phospho-D-glyceroyl phosphate + NADH + H+ (R01061, EC 1.2.1.59). Catalysed by glyceraldehyde-3-phosphate dehydrogenase (NAD(P)+) (phosphorylating): NGM07_14905. Alternatively: D-Glyceraldehyde 3-phosphate + Orthophosphate + NADP+ <=> 3-Phospho-D-glyceroyl phosphate + NADPH + H+ (R01063, EC 1.2.1.59). Catalysed by glyceraldehyde-3-phosphate dehydrogenase (NAD(P)+) (phosphorylating): NGM07_14905.
Step 3: 3-Phospho-D-glyceroyl phosphate <=> 3-Phospho-D-glycerate. ATP + 3-Phospho-D-glycerate <=> ADP + 3-Phospho-D-glyceroyl phosphate (R01512, EC 2.7.2.3). Catalysed by phosphoglycerate kinase: pgk (NGM07_04525).
Step 4: 3-Phospho-D-glycerate <=> 2-Phospho-D-glycerate. 2-Phospho-D-glycerate <=> 3-Phospho-D-glycerate (R01518, EC 5.4.2.12). Catalysed by 2,3-bisphosphoglycerate-independent phosphoglycerate mutase: gpmI (NGM07_06695).
Step 5: 2-Phospho-D-glycerate <=> Phosphoenolpyruvate. 2-Phospho-D-glycerate <=> Phosphoenolpyruvate + H2O (R00658, EC 4.2.1.11). Catalysed by enolase 1/2/3: eno (NGM07_00665).
Step 6: Phosphoenolpyruvate => Pyruvate. ATP + Pyruvate <=> ADP + Phosphoenolpyruvate (R00200, EC 2.7.1.40). Catalysed by pyruvate kinase: pyk (NGM07_17135).

Reaction sequence 3:
Step 1: Glycine + Lipoylprotein <=> [Protein]-S8-aminomethyldihydrolipoyllysine + CO2 (R03425, EC 1.4.4.2). Catalysed by glycine cleavage system P protein (glycine dehydrogenase) subunit 1: gcvPA (NGM07_06220); glycine cleavage system P protein (glycine dehydrogenase) subunit 2: gcvPB (NGM07_06215).
Step 2: [Protein]-S8-aminomethyldihydrolipoyllysine + Tetrahydrofolate <=> Dihydrolipoylprotein + 5,10-Methylenetetrahydrofolate + Ammonia (R04125, EC 2.1.2.10). Catalysed by glycine cleavage system T protein (aminomethyltransferase): gcvT (NGM07_06230), NGM07_15160.
Step 3: Dihydrolipoylprotein => Lipoylprotein. Dihydrolipoylprotein + NAD+ <=> Lipoylprotein + NADH + H+ (R03815, EC 1.8.1.4). Catalysed by dihydrolipoyl dehydrogenase: lpdA.
Step 4: From the substrate of step 2: Glycine + Tetrahydrofolate => Ammonia + 5,10-Methylenetetrahydrofolate. Glycine + Tetrahydrofolate + NAD+ <=> 5,10-Methylenetetrahydrofolate + Ammonia + CO2 + NADH + H+ (R01221, EC 1.4.1.27). Catalysed by glycine cleavage system P protein (glycine dehydrogenase) subunit 1: gcvPA; glycine cleavage system P protein (glycine dehydrogenase) subunit 2: gcvPB; dihydrolipoyl dehydrogenase: lpdA; glycine cleavage system T protein (aminomethyltransferase): gcvT, NGM07_15160; glycine cleavage system H protein: gcvH (NGM07_06225).

Reaction sequence 4:
Step 1: Propanoyl-CoA => (S)-Methylmalonyl-CoA. ATP + Propanoyl-CoA + HCO3- <=> ADP + Orthophosphate + (S)-Methylmalonyl-CoA (R01859, EC 6.4.1.3). Catalysed by acetyl-CoA/propionyl-CoA/long-chain acyl-CoA carboxylase, biotin carboxylase, biotin carboxyl carrier protein: NGM07_05305; acetyl-CoA/propionyl-CoA carboxylase carboxyl transferase subunit: NGM07_05350; acetyl-CoA/propionyl-CoA carboxylase, PccX subunit: NGM07_05345.
Step 2: (S)-Methylmalonyl-CoA => (R)-Methylmalonyl-CoA. (R)-Methylmalonyl-CoA <=> (S)-Methylmalonyl-CoA (R02765, EC 5.1.99.1). Catalysed by methylmalonyl-CoA/ethylmalonyl-CoA epimerase: NGM07_01235, mce (NGM07_16995).
Step 3: (R)-Methylmalonyl-CoA <=> Succinyl-CoA (R00833, EC 5.4.99.2). Catalysed by methylmalonyl-CoA mutase, N-terminal domain: NGM07_17055, NGM07_19495; methylmalonyl-CoA mutase, C-terminal domain: NGM07_00625.

Reaction sequence 5 (genes listed for only part of it):
Step 1: Acetyl-CoA <=> Pyruvate. 2 Reduced ferredoxin + Acetyl-CoA + CO2 + 2 H+ <=> 2 Oxidized ferredoxin + Pyruvate + CoA (R01196, EC 1.2.7.1, 1.2.7.11). Catalysed by pyruvate ferredoxin oxidoreductase alpha subunit: NGM07_00755; pyruvate ferredoxin oxidoreductase beta subunit: NGM07_00760; 2-oxoglutarate/2-oxoacid ferredoxin oxidoreductase subunit alpha: NGM07_16975; 2-oxoglutarate/2-oxoacid ferredoxin oxidoreductase subunit beta: NGM07_16970.
Step 2: Pyruvate => Phosphoenolpyruvate. ATP + Pyruvate + H2O <=> AMP + Phosphoenolpyruvate + Orthophosphate (R00199, EC 2.7.9.2). Catalysed by pyruvate, water dikinase: ppsA (NGM07_17230).
Step 3: Phosphoenolpyruvate => Oxaloacetate. Orthophosphate + Oxaloacetate <=> H2O + Phosphoenolpyruvate + CO2 (R00345, EC 4.1.1.31). Catalysed by phosphoenolpyruvate carboxylase: ppc (NGM07_06340).
Step 4: Oxaloacetate <=> (S)-Malate. Reaction R00342 (NGM07_11915, NGM07_14160), as in step 10 of reaction sequence 1.
Step 5: (S)-Malate <=> Fumarate. Reaction R01082 (NGM07_01125), as in step 9 of reaction sequence 1.
Step 6: Fumarate <=> Succinate. Reaction R02164 (NGM07_04190, NGM07_04185, sdhC, NGM07_04180), as in step 8 of reaction sequence 1.
Step 7: Succinate <=> Succinyl-CoA. Reaction R00405 (sucD, sucC), as in step 7 of reaction sequence 1.
Step 8: Succinyl-CoA => Succinate semialdehyde. Reaction R09280. No gene is listed for this step.
Step 9: Succinate semialdehyde <=> 4-Hydroxybutanoic acid. Reaction R09281. No gene is listed for this step.
Step 10: 4-Hydroxybutanoic acid => 4-Hydroxybutyryl-CoA. Reaction R09279. No gene is listed for this step.
Step 11: 4-Hydroxybutyryl-CoA <=> Crotonoyl-CoA. Reaction R10782. No gene is listed for this step.
Step 12: Crotonoyl-CoA <=> (S)-3-Hydroxybutanoyl-CoA. (S)-3-Hydroxybutanoyl-CoA <=> Crotonoyl-CoA + H2O (R03026, EC 4.2.1.150, 4.2.1.17). Catalysed by short-chain-enoyl-CoA hydratase: NGM07_18600; enoyl-CoA hydratase / 3-hydroxyacyl-CoA dehydrogenase: NGM07_04045, NGM07_05195.
Step 13: (S)-3-Hydroxybutanoyl-CoA <=> Acetoacetyl-CoA. (S)-3-Hydroxybutanoyl-CoA + NAD+ <=> Acetoacetyl-CoA + NADH + H+ (R01975, EC 1.1.1.35). Catalysed by enoyl-CoA hydratase / 3-hydroxyacyl-CoA dehydrogenase: NGM07_04045, NGM07_05195.
Step 14: Acetoacetyl-CoA <=> Acetyl-CoA. 2 Acetyl-CoA <=> CoA + Acetoacetyl-CoA (R00238, EC 2.3.1.9). Catalysed by acetyl-CoA C-acetyltransferase: NGM07_02075, NGM07_03585, NGM07_03800, NGM07_12705, NGM07_22815.

Reaction sequence 6 (genes listed for only part of it):
Step 1: alpha-D-Glucose => alpha-D-Glucose 6-phosphate. ATP + alpha-D-Glucose <=> ADP + alpha-D-Glucose 6-phosphate (R01786, EC 2.7.1.2). Catalysed by glucokinase: NGM07_15225.
Step 2: alpha-D-Glucose 6-phosphate <=> D-Fructose 6-phosphate (R13199, EC 5.3.1.9). Catalysed by glucose-6-phosphate isomerase: NGM07_08425.
Step 3: D-Fructose 6-phosphate => D-Fructose 1,6-bisphosphate. Reaction R00756 or R05805. No gene is listed for this step.
Step 4: D-Fructose 1,6-bisphosphate <=> Glycerone phosphate + D-Glyceraldehyde 3-phosphate (R01068, EC 4.1.2.13). Catalysed by fructose-bisphosphate aldolase, class I: NGM07_02740; fructose-bisphosphate aldolase / 2-amino-3,7-dideoxy-D-threo-hept-6-ulosonate synthase: NGM07_17085.
Step 5: Glycerone phosphate <=> D-Glyceraldehyde 3-phosphate. Reaction R01015 (tpiA), as in step 1 of reaction sequence 2.
Step 6: D-Glyceraldehyde 3-phosphate <=> 3-Phospho-D-glyceroyl phosphate. Reaction R01061 (NGM07_14905), as in step 2 of reaction sequence 2. Alternatively: Reaction R01063 (NGM07_14905), as in step 2 of reaction sequence 2.
Step 7: 3-Phospho-D-glyceroyl phosphate <=> 3-Phospho-D-glycerate. Reaction R01512 (pgk), as in step 3 of reaction sequence 2.
Step 8: 3-Phospho-D-glycerate <=> 2-Phospho-D-glycerate. Reaction R01518 (gpmI), as in step 4 of reaction sequence 2.
Step 9: 2-Phospho-D-glycerate <=> Phosphoenolpyruvate. Reaction R00658 (eno), as in step 5 of reaction sequence 2.
Step 10: Phosphoenolpyruvate => Pyruvate. Reaction R00200 (pyk), as in step 6 of reaction sequence 2.

Reaction sequence 7 (genes listed for only part of it):
Step 1: Oxaloacetate + Acetyl-CoA <=> Citrate. Reaction R00351 (NGM07_15955), as in step 1 of reaction sequence 1.
Step 2: Citrate => cis-Aconitate. Reaction R01325 (NGM07_14570), as in step 2 of reaction sequence 1.
Step 3: cis-Aconitate => Isocitrate. Reaction R01900 (NGM07_14570), as in step 2 of reaction sequence 1.
Step 4: Isocitrate => Oxalosuccinate. Reaction R01899 (icd), as in step 3 of reaction sequence 1.
Step 5: Oxalosuccinate => 2-Oxoglutarate. Reaction R00268 (icd), as in step 3 of reaction sequence 1.
Step 6: 2-Oxoglutarate <=> L-Glutamate. L-Glutamate + NADP+ + H2O <=> 2-Oxoglutarate + Ammonia + NADPH + H+ (R00248, EC 1.4.1.3). Catalysed by glutamate dehydrogenase (NAD(P)+): NGM07_00440, NGM07_02800, NGM07_02805, NGM07_12525, NGM07_22350.
Step 7: L-Glutamate => L-threo-3-Methylaspartate. L-threo-3-Methylaspartate <=> L-Glutamate (R00262, EC 5.4.99.1). Catalysed by methylaspartate mutase sigma subunit: glmS (NGM07_04600); methylaspartate mutase epsilon subunit: NGM07_04605.
Step 8: L-threo-3-Methylaspartate => Mesaconate. L-threo-3-Methylaspartate <=> Mesaconate + Ammonia (R03696, EC 4.3.1.2). Catalysed by methylaspartate ammonia-lyase: NGM07_04610.
Step 9: Mesaconate => 2-Methylfumaryl-CoA. Succinyl-CoA + Mesaconate <=> Succinate + 2-Methylfumaryl-CoA (R10904, EC 2.8.3.26). Catalysed by succinyl-CoA:mesaconate CoA transferase: NGM07_04595.
Step 10: 2-Methylfumaryl-CoA <=> L-erythro-3-Methylmalyl-CoA. L-erythro-3-Methylmalyl-CoA <=> 2-Methylfumaryl-CoA + H2O (R05076, EC 4.2.1.148). Catalysed by 2-methylfumaryl-CoA hydratase: NGM07_04615.
Step 11: L-erythro-3-Methylmalyl-CoA <=> Glyoxylate. Propanoyl-CoA + Glyoxylate <=> L-erythro-3-Methylmalyl-CoA (R00934, EC 4.1.3.24). Catalysed by beta-methylmalyl-CoA/(S)-malyl-CoA lyase: NGM07_04620.
Step 12: Glyoxylate + Acetyl-CoA <=> L-Malyl-CoA. Reaction R00473. No gene is listed for this step.
Step 13: L-Malyl-CoA => (S)-Malate. Reaction R10612. No gene is listed for this step.
Step 14: (S)-Malate <=> Oxaloacetate. Reaction R00342 (NGM07_11915, NGM07_14160), as in step 10 of reaction sequence 1.

Reaction sequence 8 (genes listed for only part of it):
Step 1: Glycine => L-Serine. 5,10-Methylenetetrahydrofolate + Glycine + H2O <=> Tetrahydrofolate + L-Serine (R00945, EC 2.1.2.1). Catalysed by glycine hydroxymethyltransferase: NGM07_05875.
Step 2: L-Serine => Hydroxypyruvate. L-Serine + Glyoxylate <=> Hydroxypyruvate + Glycine (R00588, EC 2.6.1.45). Catalysed by alanine-glyoxylate transaminase / serine-glyoxylate transaminase / serine-pyruvate transaminase: NGM07_03910.
Step 3: Hydroxypyruvate => D-Glycerate. Reaction R01388. No gene is listed for this step.
Step 4: D-Glycerate => 2-Phospho-D-glycerate. D-Glycerate + ATP <=> 2-Phospho-D-glycerate + ADP (R08572, EC 2.7.1.165). Catalysed by glycerate 2-kinase: NGM07_20690.
Step 5: 2-Phospho-D-glycerate <=> Phosphoenolpyruvate. Reaction R00658 (eno), as in step 5 of reaction sequence 2.
Step 6: Phosphoenolpyruvate => Oxaloacetate. Reaction R00345 (ppc), as in step 3 of reaction sequence 5.
Step 7: Oxaloacetate <=> (S)-Malate. Reaction R00342 (NGM07_11915, NGM07_14160), as in step 10 of reaction sequence 1.
Step 8: (S)-Malate => L-Malyl-CoA. Reaction R01256. No gene is listed for this step.
Step 9: L-Malyl-CoA <=> Glyoxylate. Reaction R00473. No gene is listed for this step.
Step 10: Glyoxylate => Glycine. Reaction R00588 (NGM07_03910), as in step 2 of reaction sequence 8.

Reaction sequence 9 (genes listed for only part of it):
Step 1: D-Gluconic acid => 2-Dehydro-3-deoxy-D-gluconate. D-Gluconic acid <=> 2-Dehydro-3-deoxy-D-gluconate + H2O (R01538, EC 4.2.1.140). Catalysed by gluconate/galactonate dehydratase: NGM07_17265, NGM07_22980.
Step 2: 2-Dehydro-3-deoxy-D-gluconate => 2-Dehydro-3-deoxy-6-phospho-D-gluconate. ATP + 2-Dehydro-3-deoxy-D-gluconate <=> ADP + 2-Dehydro-3-deoxy-6-phospho-D-gluconate (R01541, EC 2.7.1.45). Catalysed by 2-dehydro-3-deoxygluconokinase: NGM07_14385.
Step 3: 2-Dehydro-3-deoxy-6-phospho-D-gluconate <=> D-Glyceraldehyde 3-phosphate + Pyruvate. Reaction R05605. No gene is listed for this step.
Step 4: D-Glyceraldehyde 3-phosphate <=> 3-Phospho-D-glyceroyl phosphate. Reaction R01061 (NGM07_14905), as in step 2 of reaction sequence 2. Alternatively: Reaction R01063 (NGM07_14905), as in step 2 of reaction sequence 2.
Step 5: 3-Phospho-D-glyceroyl phosphate <=> 3-Phospho-D-glycerate. Reaction R01512 (pgk), as in step 3 of reaction sequence 2.

Reaction sequence 10 (genes listed for only part of it):
Step 1: D-Gluconic acid => 2-Dehydro-3-deoxy-D-gluconate. Reaction R01538 (NGM07_17265, NGM07_22980), as in step 1 of reaction sequence 9.
Step 2: 2-Dehydro-3-deoxy-D-gluconate => 2-Dehydro-3-deoxy-6-phospho-D-gluconate. Reaction R01541 (NGM07_14385), as in step 2 of reaction sequence 9.
Step 3: 2-Dehydro-3-deoxy-6-phospho-D-gluconate <=> D-Glyceraldehyde 3-phosphate + Pyruvate. Reaction R05605. No gene is listed for this step.
Step 4: New starting compound: D-Galactonate => 2-Dehydro-3-deoxy-D-galactonate. D-Galactonate <=> 2-Dehydro-3-deoxy-D-galactonate + H2O (R03033, EC 4.2.1.140). Catalysed by gluconate/galactonate dehydratase: NGM07_17265, NGM07_22980.
Step 5: 2-Dehydro-3-deoxy-D-galactonate => 2-Dehydro-3-deoxy-6-phospho-D-galactonate. Reaction R03387. No gene is listed for this step.
Step 6: 2-Dehydro-3-deoxy-6-phospho-D-galactonate => D-Glyceraldehyde 3-phosphate. Reaction R01064. No gene is listed for this step.
Step 7: D-Glyceraldehyde 3-phosphate => 3-Phospho-D-glycerate. D-Glyceraldehyde 3-phosphate + NADP+ + H2O <=> 3-Phospho-D-glycerate + NADPH + H+ (R01058, EC 1.2.1.90). Catalysed by glyceraldehyde-3-phosphate dehydrogenase [NAD(P)+]: NGM07_02135. Alternatively: D-Glyceraldehyde 3-phosphate + NAD+ + H2O <=> 3-Phospho-D-glycerate + NADH + H+ (R10860, EC 1.2.1.90). Catalysed by glyceraldehyde-3-phosphate dehydrogenase [NAD(P)+]: NGM07_02135.

Reaction sequence 11 (genes listed for only part of it):
Step 1: beta-D-Glucose 6-phosphate => D-Glucono-1,5-lactone 6-phosphate. beta-D-Glucose 6-phosphate + NAD+ <=> D-Glucono-1,5-lactone 6-phosphate + NADH + H+ (R10907, EC 1.1.1.388). Catalysed by NAD+ dependent glucose-6-phosphate dehydrogenase: NGM07_14215.
Step 2: D-Glucono-1,5-lactone 6-phosphate => 6-Phospho-D-gluconate. Reaction R02035. No gene is listed for this step.
Step 3: 6-Phospho-D-gluconate => D-Ribulose 5-phosphate. 6-Phospho-D-gluconate + NADP+ <=> D-Ribulose 5-phosphate + CO2 + NADPH + H+ (R01528, EC 1.1.1.44). Catalysed by 6-phosphogluconate dehydrogenase: gnd (NGM07_14060). Alternatively: 6-Phospho-D-gluconate + NAD+ <=> D-Ribulose 5-phosphate + CO2 + NADH + H+ (R10221, EC 1.1.1.343). Catalysed by 6-phosphogluconate dehydrogenase: gnd.

Reaction sequence 12 (genes listed for only part of it):
Step 1: 3-Phospho-D-glycerate => 3-Phosphonooxypyruvate. 3-Phospho-D-glycerate + NAD+ <=> 3-Phosphonooxypyruvate + NADH + H+ (R01513, EC 1.1.1.95). Catalysed by D-3-phosphoglycerate dehydrogenase / 2-oxoglutarate reductase: serA (NGM07_11230).
Step 2: 3-Phosphonooxypyruvate => O-Phospho-L-serine. Reaction R04173. No gene is listed for this step.
Step 3: O-Phospho-L-serine => L-Serine. O-Phospho-L-serine + H2O <=> L-Serine + Orthophosphate (R00582, EC 3.1.3.3). Catalysed by phosphoserine phosphatase: serB (NGM07_13200).

Further reactions:
  Acetyl-CoA => Malonyl-CoA. ATP + Acetyl-CoA + HCO3- <=> ADP + Orthophosphate + Malonyl-CoA (R00742, EC 6.4.1.2). Catalysed by acetyl-CoA/propionyl-CoA/long-chain acyl-CoA carboxylase, biotin carboxylase, biotin carboxyl carrier protein: NGM07_05305; acetyl-CoA/propionyl-CoA carboxylase carboxyl transferase subunit: NGM07_05350; acetyl-CoA/propionyl-CoA carboxylase, PccX subunit: NGM07_05345.
  (R)-3-Hydroxybutanoyl-CoA <=> Crotonoyl-CoA. (R)-3-Hydroxybutanoyl-CoA <=> Crotonoyl-CoA + H2O (R03027, EC 4.2.1.55). Catalysed by 3-hydroxybutyryl-CoA dehydratase: NGM07_17930.
  (2S)-Ethylmalonyl-CoA <=> (2R)-Ethylmalonyl-CoA (R09979, EC 5.1.99.1). Catalysed by methylmalonyl-CoA/ethylmalonyl-CoA epimerase: NGM07_01235, mce.
  D-Fructose 1,6-bisphosphate => D-Fructose 6-phosphate. D-Fructose 1,6-bisphosphate + H2O <=> D-Fructose 6-phosphate + Orthophosphate (R00762, EC 3.1.3.11). Catalysed by fructose-1,6-bisphosphatase I: NGM07_02745.
  D-Erythrose 4-phosphate + Glycerone phosphate => Sedoheptulose 1,7-bisphosphate. Sedoheptulose 1,7-bisphosphate <=> Glycerone phosphate + D-Erythrose 4-phosphate (R01829, EC 4.1.2.13). Catalysed by fructose-bisphosphate aldolase, class I: NGM07_02740.
  D-Ribose 5-phosphate <=> D-Ribulose 5-phosphate (R01056, EC 5.3.1.6). Catalysed by ribose 5-phosphate isomerase A: rpiA (NGM07_10540).
  Glyoxylate + L-Glutamate => 2-Oxoglutarate + Glycine. Glycine + 2-Oxoglutarate <=> Glyoxylate + L-Glutamate (R00372, EC 2.6.1.44). Catalysed by alanine-glyoxylate transaminase / serine-glyoxylate transaminase / serine-pyruvate transaminase: NGM07_03910.
  Glyoxylate => Glycine. L-Alanine + Glyoxylate <=> Pyruvate + Glycine (R00369, EC 2.6.1.44). Catalysed by alanine-glyoxylate transaminase / serine-glyoxylate transaminase / serine-pyruvate transaminase: NGM07_03910.
  5-Formyl-5,6,7,8-tetrahydromethanopterin <=> 5,10-Methenyltetrahydromethanopterin. 5,10-Methenyltetrahydromethanopterin + H2O <=> 5-Formyl-5,6,7,8-tetrahydromethanopterin + H+ (R03464, EC 3.5.4.27). Catalysed by methenyltetrahydromethanopterin cyclohydrolase: mch (NGM07_07235).
  5,10-Methylenetetrahydromethanopterin => 5-Methyl-5,6,7,8-tetrahydromethanopterin. 5,10-Methylenetetrahydromethanopterin + Reduced coenzyme F420 <=> 5-Methyl-5,6,7,8-tetrahydromethanopterin + Coenzyme F420 (R04464, EC 1.5.98.2). Catalysed by 5,10-methylenetetrahydromethanopterin reductase: NGM07_14540.
  Acetate => Acetyl-CoA. ATP + Acetate + CoA <=> AMP + Diphosphate + Acetyl-CoA (R00235, EC 6.2.1.1). Catalysed by acetyl-CoA synthetase: NGM07_02040, NGM07_03790, NGM07_04005, NGM07_14430, NGM07_17445, acs (NGM07_19515).
  10-Formyltetrahydrofolate => 5,10-Methenyltetrahydrofolate. 5,10-Methenyltetrahydrofolate + H2O <=> 10-Formyltetrahydrofolate + H+ (R01655, EC 3.5.4.9). Catalysed by methylenetetrahydrofolate dehydrogenase (NADP+) / methenyltetrahydrofolate cyclohydrolase: NGM07_05880.
  5,10-Methenyltetrahydrofolate => 5,10-Methylenetetrahydrofolate. 5,10-Methylenetetrahydrofolate + NADP+ <=> 5,10-Methenyltetrahydrofolate + NADPH (R01220, EC 1.5.1.5). Catalysed by methylenetetrahydrofolate dehydrogenase (NADP+) / methenyltetrahydrofolate cyclohydrolase: NGM07_05880.
  3-Oxopropanoate => Acetyl-CoA. 3-Oxopropanoate + CoA + NAD+ <=> Acetyl-CoA + CO2 + NADH + H+ (R00705, EC 1.2.1.18, 1.2.1.27). Catalysed by malonate-semialdehyde dehydrogenase (acetylating) / methylmalonate-semialdehyde dehydrogenase: NGM07_09880.
  3-Oxopropanoate => Acetyl-CoA. 3-Oxopropanoate + CoA + NADP+ <=> Acetyl-CoA + CO2 + NADPH + H+ (R00706, EC 1.2.1.18). Catalysed by malonate-semialdehyde dehydrogenase (acetylating) / methylmalonate-semialdehyde dehydrogenase: NGM07_09880.
  Oxaloacetate => Phosphoenolpyruvate. ATP + Oxaloacetate <=> ADP + Phosphoenolpyruvate + CO2 (R00341, EC 4.1.1.49). Catalysed by phosphoenolpyruvate carboxykinase (ATP): NGM07_07610.
  (S)-Malate <=> Pyruvate + CO2. (S)-Malate + NADP+ <=> Pyruvate + CO2 + NADPH + H+ (R00216, EC 1.1.1.40). Catalysed by malate dehydrogenase (oxaloacetate-decarboxylating)(NADP+): NGM07_06580.
  O-Acetyl-L-serine + Hydrogen sulfide => L-Cysteine. O-Acetyl-L-serine + Hydrogen sulfide <=> L-Cysteine + Acetate (R00897, EC 2.5.1.47). Catalysed by cysteine synthase: NGM07_03085.
  D-Ribose 5-phosphate <=> 5-Phospho-alpha-D-ribose 1-diphosphate. ATP + D-Ribose 5-phosphate <=> AMP + 5-Phospho-alpha-D-ribose 1-diphosphate (R01049, EC 2.7.6.1). Catalysed by ribose-phosphate pyrophosphokinase: prs (NGM07_13110).
  2-Methylcitrate => (Z)-But-2-ene-1,2,3-tricarboxylate. 2-Methylcitrate <=> (Z)-But-2-ene-1,2,3-tricarboxylate + H2O (R04424, EC 4.2.1.79). Catalysed by 2-methylcitrate dehydratase: NGM07_20530.
  D-Glyceraldehyde => D-Glycerate. D-Glyceraldehyde + H2O + Oxidized ferredoxin <=> D-Glycerate + H+ + Reduced ferredoxin (R08571, EC 1.2.7.5). Catalysed by aldehyde:ferredoxin oxidoreductase: NGM07_09270, NGM07_09885, NGM07_16550, NGM07_23045.
  Pyruvate => Acetyl-CoA. Pyruvate + CoA + NAD+ <=> Acetyl-CoA + CO2 + NADH + H+ (R00209, EC 1.2.1.104). Catalysed by pyruvate dehydrogenase E1 component subunit alpha: pdhA (NGM07_00570), NGM07_06675, pdhA (NGM07_12135), pdhA (NGM07_21310), NGM07_21745; pyruvate dehydrogenase E1 component subunit beta: NGM07_12140, NGM07_21315, NGM07_21740; dihydrolipoyl dehydrogenase: lpdA; pyruvate dehydrogenase E2 component (dihydrolipoyllysine-residue acetyltransferase): NGM07_12145.
  (S)-3-Hydroxybutanoyl-CoA <=> Acetoacetyl-CoA. (S)-3-Hydroxybutanoyl-CoA + NADP+ <=> Acetoacetyl-CoA + NADPH + H+ (R01976, EC 1.1.1.157). Catalysed by 3-hydroxybutyryl-CoA dehydrogenase: NGM07_02730, NGM07_03600.
  2-Oxoglutarate => Succinyl-CoA. 2-Oxoglutarate + CoA + NAD+ <=> Succinyl-CoA + CO2 + NADH + H+ (R08549, EC 1.2.1.105). Catalysed by dihydrolipoyl dehydrogenase: lpdA.
  alpha-D-Glucose 6-phosphate <=> beta-D-Fructose 6-phosphate (R02740, EC 5.3.1.9). Catalysed by glucose-6-phosphate isomerase: NGM07_08425.
  L-Serine => Ammonia + Pyruvate. L-Serine <=> Pyruvate + Ammonia (R00220, EC 4.3.1.19). Catalysed by threonine dehydratase: ilvA (NGM07_12260), ilvA (NGM07_13815), ilvA (NGM07_22370).
  Formate => CO2. Formate + NAD+ <=> H+ + CO2 + NADH (R00519, EC 1.17.1.9). Catalysed by formate dehydrogenase major subunit: NGM07_06790.
  Links beta-D-Glucose and D-Glucono-1,5-lactone. beta-D-Glucose + NAD+ <=> D-Glucono-1,5-lactone + NADH + H+ (R01520, EC 1.1.1.47). Catalysed by glucose 1-dehydrogenase: NGM07_12760, NGM07_23010.
  Links beta-D-Glucose and D-Glucono-1,5-lactone. beta-D-Glucose + NADP+ <=> D-Glucono-1,5-lactone + NADPH + H+ (R01521, EC 1.1.1.47). Catalysed by glucose 1-dehydrogenase: NGM07_12760, NGM07_23010.

Other genes on the map:
  NGM07_16855: glucose 1-dehydrogenase [K22969; EC 1.1.1.47]
  NGM07_22730: glucose 1-dehydrogenase [K22969; EC 1.1.1.47]
  NGM07_23585: glucose 1-dehydrogenase [K22969; EC 1.1.1.47]

Name of this pathway: Carbon metabolism - Halorussus vallis
KEGG pathway haxy01200
Class: Pathway map

Modules complete in this genome:
  Citrate cycle, first carbon oxidation, oxaloacetate => 2-oxoglutarate (M00010)
  Citrate cycle, second carbon oxidation, 2-oxoglutarate => oxaloacetate (M00011)
  Glycolysis, core module involving three-carbon compounds (M00002)
  PRPP biosynthesis, ribose-5P => PRPP (M00005)
  Citrate cycle (TCA cycle, Krebs cycle) (M00009)
  Propanoyl-CoA metabolism, propanoyl-CoA => succinyl-CoA (M00741)
  Glycine cleavage system (M00621)
  CAM (Crassulacean acid metabolism), dark (M00168)
  Pyruvate oxidation, pyruvate => acetyl-CoA (M00307)
